Propanoate metabolism in Arabidopsis thaliana
Subsystem of Model Exported from COBRA Toolbox (emilpaulitz/PCM), a genome-scale metabolic model of Arabidopsis thaliana. It holds 3 reactions and 3 genes.

1. ATP:propanoate adenylyltransferase, EC 6.2.1.1
   Adenosine 5-triphosphate + 2 H+, proton + Propanoate <=> Diphosphate, Pyrophosphate + Propionyladenylate  (chloroplast)
   Genes: lcl_JAFBII010000005.1_prot_KAH7683404.1_2867

2. Propionyladenylate:CoA propionyltransferase, EC 6.2.1.1
   CoA + 2 H+, proton + Propionyladenylate <=> Adenosine 5-monophosphate + Propanoyl-CoA  (chloroplast)
   Genes: lcl_JAFBII010000005.1_prot_KAH7683404.1_2867

3. malonyl-CoA carboxy-lyase (acetyl-CoA-forming), EC 4.1.1.9
   H+, proton + [FA0705] CoA 3:1;O2 [Malonyl-Coenzyme A] => CO2, carbon dioxide + [FA0705] CoA 2:0 [Acetyl coenzyme A]  (chloroplast)
   Genes: Potri.004G005500 or Potri.011G010400
   Note: Evidence and GPR from Uniprot or BRENDA